Model Exported from COBRA Toolbox (hongzhonglu/yeast_GEM_multi_omics_analysis): Transport [erm, n]
Organism: Saccharomyces cerevisiae S288C
8 reactions.

1. 1-phosphatidyl-1D-myo-inositol (1-16:0, 2-16:1) transport, ER membrane-nucleus
   1-phosphatidyl-1D-myo-inositol (1-16:0, 2-16:1) (s_3118) ⇌ 1-phosphatidyl-1D-myo-inositol (1-16:0, 2-16:1) (s_3376)  (cytoplasm)

2. 1-phosphatidyl-1D-myo-inositol (1-16:1, 2-16:1) transport, ER membrane-nucleus
   1-phosphatidyl-1D-myo-inositol (1-16:1, 2-16:1) (s_3119) ⇌ 1-phosphatidyl-1D-myo-inositol (1-16:1, 2-16:1) (s_3378)  (cytoplasm)

3. 1-phosphatidyl-1D-myo-inositol (1-18:0, 2-16:1) transport, ER membrane-nucleus
   1-phosphatidyl-1D-myo-inositol (1-18:0, 2-16:1) (s_3120) ⇌ 1-phosphatidyl-1D-myo-inositol (1-18:0, 2-16:1) (s_3380)  (cytoplasm)

4. 1-phosphatidyl-1D-myo-inositol (1-18:1, 2-16:1) transport, ER membrane-nucleus
   1-phosphatidyl-1D-myo-inositol (1-18:1, 2-16:1) (s_3121) ⇌ 1-phosphatidyl-1D-myo-inositol (1-18:1, 2-16:1) (s_3382)  (cytoplasm)

5. 1-phosphatidyl-1D-myo-inositol (1-16:0, 2-18:1) transport, ER membrane-nucleus
   1-phosphatidyl-1D-myo-inositol (1-16:0, 2-18:1) (s_3122) ⇌ 1-phosphatidyl-1D-myo-inositol (1-16:0, 2-18:1) (s_3384)  (cytoplasm)

6. 1-phosphatidyl-1D-myo-inositol (1-16:1, 2-18:1) transport, ER membrane-nucleus
   1-phosphatidyl-1D-myo-inositol (1-16:1, 2-18:1) (s_3123) ⇌ 1-phosphatidyl-1D-myo-inositol (1-16:1, 2-18:1) (s_3386)  (cytoplasm)

7. 1-phosphatidyl-1D-myo-inositol (1-18:0, 2-18:1) transport, ER membrane-nucleus
   1-phosphatidyl-1D-myo-inositol (1-18:0, 2-18:1) (s_3124) ⇌ 1-phosphatidyl-1D-myo-inositol (1-18:0, 2-18:1) (s_3388)  (cytoplasm)

8. 1-phosphatidyl-1D-myo-inositol (1-18:1, 2-18:1) transport, ER membrane-nucleus
   1-phosphatidyl-1D-myo-inositol (1-18:1, 2-18:1) (s_3125) ⇌ 1-phosphatidyl-1D-myo-inositol (1-18:1, 2-18:1) (s_3390)  (cytoplasm)